Pyruvate metabolism in Collinsella stercoris (metagenomic species pangenome msp_0999)
Subsystem of Gut microbiome atlas model msp_0999, a genome-scale metabolic model of Collinsella stercoris (metagenomic species pangenome msp_0999). It holds 10 reactions.
The model file names no subsystems; reactions are grouped by the subsystem or pathway that their identifiers have in BiGG, VMH, KEGG or MetaCyc, so a group may be only a fragment of its pathway.

1. (S)-Malate:NADP+ oxidoreductase(oxaloacetate-decarboxylating), EC 1.1.1.38, 1.1.1.39, 1.1.1.40, 4.1.1.3
   NAD + L-Malate <=> NADH + CO2 + Pyruvate  (cytosol)

2. Acetyl-CoA:formate C-acetyltransferase, EC 2.3.1.54
   CoA + Pyruvate => Acetyl-CoA + Formate  (cytosol)

3. (S)-Malate:NADP+ oxidoreductase(oxaloacetate-decarboxylating), EC 1.1.1.38, 1.1.1.39, 1.1.1.40, 4.1.1.3
   NADP + L-Malate <=> NADPH + CO2 + Pyruvate  (cytosol)

4. (R)-Lactate:NAD+ oxidoreductase, EC 1.1.1.28
   NADH + Pyruvate + H+ => NAD + D-Lactate  (cytosol)

5. Acetyl phosphate phosphohydrolase, EC 3.6.1.7
   H2O + Acetylphosphate => Phosphate + Acetate + 2 H+  (cytosol)

6. Orthophosphate:oxaloacetate carboxyl-lyase (phosphorylating), EC 4.1.1.31
   H2O + CO2 + Phosphoenolpyruvate => Phosphate + Oxaloacetate + 2 H+  (cytosol)

7. Oxaloacetate carboxy-lyase, EC 4.1.1.3
   Oxaloacetate + H+ => CO2 + Pyruvate  (cytosol)

8. S-(2-Hydroxyacyl)glutathione hydrolase, EC 3.1.2.6
   H2O + (R)-S-Lactoylglutathione => GSH + H+ + D-Lactate  (cytosol)

9. NTP:pyruvate O2-phosphotransferase, EC 2.7.1.40
   Phosphoenolpyruvate + NDP => Pyruvate + NTP  (cytosol)

10. (R)-S-Lactoylglutathione methylglyoxal-lyase (isomerizing), EC 4.4.1.5
   (R)-S-Lactoylglutathione => GSH + 2-Oxopropanal  (cytosol)